Pathway: Biosynthesis of amino acids - Paenibacillus sp. M2
KEGG pathway pamz01230
Organism: Paenibacillus sp. M2 (Prokaryotes > Bacteria > Bacilli > Paenibacillus)
Projected from a reference pathway through KEGG orthologs, so not all of it need apply to this organism.
Only part of this genome's gene assignments is listed here.
Class: Pathway map

This map presents a modular architecture of the biosynthesis pathways of twenty amino acids, which may be viewed as consisting of the core part and its extensions. The core part is the KEGG module for conversion of three-carbon compounds from glyceraldehyde-3P to pyruvate, together with the pathways around serine and glycine. This KEGG module is the most conserved one in the KEGG MODULE database and is found in almost all the completely sequenced genomes. The extensions are the pathways containing the reaction modules RM001, RM033, RM032, and RM002 for biosynthesis of branched-chain amino acids (left) and basic amino acids (bottom), and the pathways for biosynthesis of histidine and aromatic amino acids (top right). It is interesting to note that the so-called essential amino acids that cannot be synthesized in human and other organisms generally appear in these extensions. Furthermore, the bottom extension of basic amino acids appears to be most divergent containing multiple pathways for lysine biosynthesis and multiple gene sets for arginine biosynthesis.

Glycolysis, core module involving three-carbon compounds (module M00002, partly present):
(1) Glycerone phosphate <=> D-Glyceraldehyde 3-phosphate. D-Glyceraldehyde 3-phosphate <=> Glycerone phosphate (R01015, EC 5.3.1.1). Catalysed by triosephosphate isomerase (TIM): tpiA (ACETMN_00925).
(2) D-Glyceraldehyde 3-phosphate <=> 3-Phospho-D-glyceroyl phosphate. D-Glyceraldehyde 3-phosphate + Orthophosphate + NAD+ <=> 3-Phospho-D-glyceroyl phosphate + NADH + H+ (R01061, EC 1.2.1.12). Catalysed by glyceraldehyde 3-phosphate dehydrogenase (phosphorylating): gap (ACETMN_00915).
(3) 3-Phospho-D-glyceroyl phosphate <=> 3-Phospho-D-glycerate. ATP + 3-Phospho-D-glycerate <=> ADP + 3-Phospho-D-glyceroyl phosphate (R01512, EC 2.7.2.3). Catalysed by phosphoglycerate kinase: pgk (ACETMN_00920).
(4) 3-Phospho-D-glycerate <=> 2-Phospho-D-glycerate. Reaction R01518.
(5) 2-Phospho-D-glycerate <=> Phosphoenolpyruvate. Reaction R00658.
(6) Phosphoenolpyruvate => Pyruvate. ATP + Pyruvate <=> ADP + Phosphoenolpyruvate (R00200, EC 2.7.1.40). Catalysed by pyruvate kinase: pyk (ACETMN_09785).

Isoleucine biosynthesis, pyruvate => 2-oxobutanoate (module M00535, partly present):
(1) Pyruvate => (R)-2-Methylmalate. Reaction R07399.
(2) (R)-2-Methylmalate => 2-Methylmaleate. (R)-2-Methylmalate <=> 2-Methylmaleate + H2O (R03896, EC 4.2.1.35). Catalysed by 3-isopropylmalate/(R)-2-methylmalate dehydratase large subunit: leuC (ACETMN_20045); 3-isopropylmalate/(R)-2-methylmalate dehydratase small subunit: leuD (ACETMN_20040).
(3) 2-Methylmaleate => D-erythro-3-Methylmalate. 2-Methylmaleate + H2O <=> D-erythro-3-Methylmalate (R03898, EC 4.2.1.35). Catalysed by 3-isopropylmalate/(R)-2-methylmalate dehydratase large subunit: leuC; 3-isopropylmalate/(R)-2-methylmalate dehydratase small subunit: leuD.
(4) D-erythro-3-Methylmalate => 2-Oxobutanoate. 2-Oxobutanoate + CO2 + NADH + H+ <=> D-erythro-3-Methylmalate + NAD+ (R00994, EC 1.1.1.85). Catalysed by 3-isopropylmalate dehydrogenase: leuB (ACETMN_09005).

Further reactions:
Pyruvate => (S)-2-Acetolactate. (S)-2-Acetolactate + CO2 <=> 2 Pyruvate (R00226, EC 2.2.1.6). Catalysed by acetolactate synthase I/III small subunit: ilvN (ACETMN_08985).
2-Oxobutanoate => (S)-2-Aceto-2-hydroxybutanoate. Pyruvate + 2-Oxobutanoate <=> (S)-2-Aceto-2-hydroxybutanoate + CO2 (R08648, EC 2.2.1.6). Catalysed by acetolactate synthase I/III small subunit: ilvN.
4-Phospho-L-aspartate => L-Aspartate 4-semialdehyde. L-Aspartate 4-semialdehyde + Orthophosphate + NADP+ <=> 4-Phospho-L-aspartate + NADPH + H+ (R02291, EC 1.2.1.11). Catalysed by aspartate-semialdehyde dehydrogenase: asd (ACETMN_14065).
N-(L-Arginino)succinate => L-Arginine + Fumarate. N-(L-Arginino)succinate <=> Fumarate + L-Arginine (R01086, EC 4.3.2.1). Catalysed by argininosuccinate lyase: argH (ACETMN_30090).
2-Dehydro-3-deoxy-D-arabino-heptonate 7-phosphate => 3-Dehydroquinate. 2-Dehydro-3-deoxy-D-arabino-heptonate 7-phosphate <=> 3-Dehydroquinate + Orthophosphate (R03083, EC 4.2.3.4). Catalysed by 3-dehydroquinate synthase: aroB (ACETMN_20655).
L-Threonine => 2-Oxobutanoate. L-Threonine <=> 2-Oxobutanoate + Ammonia (R00996, EC 4.3.1.19). Catalysed by threonine dehydratase: ilvA (ACETMN_04005).
L-Methionine => S-Adenosyl-L-methionine. Orthophosphate + Diphosphate + S-Adenosyl-L-methionine <=> ATP + L-Methionine + H2O (R00177, EC 2.5.1.6). Catalysed by S-adenosylmethionine synthetase: metK (ACETMN_30320).
D-Erythrose 4-phosphate + D-Fructose 6-phosphate <=> Sedoheptulose 7-phosphate + D-Glyceraldehyde 3-phosphate. Sedoheptulose 7-phosphate + D-Glyceraldehyde 3-phosphate <=> D-Erythrose 4-phosphate + D-Fructose 6-phosphate (R08575, EC 2.2.1.2). Catalysed by transaldolase: fsa (ACETMN_19470).
D-Ribulose 5-phosphate + Formaldehyde <=> D-arabino-Hex-3-ulose 6-phosphate (R05338, EC 4.1.2.43). Catalysed by 3-hexulose-6-phosphate synthase: hxlA (ACETMN_12970).
Phenylpyruvate => L-Phenylalanine. L-Phenylalanine + 2-Oxoglutarate <=> Phenylpyruvate + L-Glutamate (R00694, EC 2.6.1.9). Catalysed by histidinol-phosphate aminotransferase: hisC (ACETMN_20615).
3-(4-Hydroxyphenyl)pyruvate => L-Tyrosine. L-Tyrosine + 2-Oxoglutarate <=> 3-(4-Hydroxyphenyl)pyruvate + L-Glutamate (R00734, EC 2.6.1.9). Catalysed by histidinol-phosphate aminotransferase: hisC.
Isocitrate => 2-Oxoglutarate. Isocitrate + NADP+ <=> 2-Oxoglutarate + CO2 + NADPH + H+ (R00267, EC 1.1.1.42). Catalysed by isocitrate dehydrogenase: icd (ACETMN_10135).
3-(Imidazol-4-yl)-2-oxopropyl phosphate => L-Histidinol phosphate. L-Histidinol phosphate + 2-Oxoglutarate <=> 3-(Imidazol-4-yl)-2-oxopropyl phosphate + L-Glutamate (R03243, EC 2.6.1.9). Catalysed by histidinol-phosphate aminotransferase: hisC.
alpha-Isopropylmalate => (2R,3S)-3-Isopropylmalate. (2R,3S)-3-Isopropylmalate <=> alpha-Isopropylmalate (R10170, EC 4.2.1.33). Catalysed by 3-isopropylmalate/(R)-2-methylmalate dehydratase large subunit: leuC; 3-isopropylmalate/(R)-2-methylmalate dehydratase small subunit: leuD.
(2R,3S)-3-Isopropylmalate => 4-Methyl-2-oxopentanoate. (2R,3S)-3-Isopropylmalate + NAD+ <=> 4-Methyl-2-oxopentanoate + CO2 + NADH + H+ (R10052, EC 1.1.1.85). Catalysed by 3-isopropylmalate dehydrogenase: leuB.
L-Glutamate => L-Glutamine. ATP + L-Glutamate + Ammonia <=> ADP + Orthophosphate + L-Glutamine (R00253, EC 6.3.1.2). Catalysed by glutamine synthetase: glnA (ACETMN_09305), glnA (ACETMN_19135).
L-Serine => Pyruvate. L-Serine <=> Pyruvate + Ammonia (R00220, EC 4.3.1.19). Catalysed by threonine dehydratase: ilvA.

Modules complete in this genome:
Isoleucine biosynthesis, threonine => 2-oxobutanoate => isoleucine (M00570)
